One subsystem of lane122s000545_shovill (franciscozorrilla/soil_auxo), a genome-scale metabolic model of an organism or community that the file does not name: 4 reactions and 4 genes.
The model file names no subsystems; reactions are grouped by the subsystem or pathway that their identifiers have in BiGG, VMH, KEGG or MetaCyc, so a group may be only a fragment of its pathway.

- ATP + Cellobiose + H2O -> ADP + D-Glucose 6-phosphate + D-Glucose + H+ in the cytosol. Beta-glucoside kinase, encoded by contig00001_1103.
- H2O + Maltose 6'-phosphate <-> D-Glucose 6-phosphate + D-Glucose in the cytosol. Maltose 6  phosphate glucosidase (EC 3.2.1.122), encoded by contig00005_56.
- H2O + Maltose -> 2 D-Glucose in the cytosol. Alpha glucosidase (EC 3.2.1.20), encoded by contig00002_376.
- Maltose + Phosphate -> Beta D Glucose 1 phosphate + D-Glucose in the cytosol. Maltose phosphorylase (EC 2.4.1.8), encoded by contig00002_377.

Subsystem: Starch and sucrose metabolism